NAD metabolism in Enterococcus faecalis ATCC 6055
Subsystem of AGORA2 Enterococcus faecalis ATCC 6055, a genome-scale metabolic model of Enterococcus faecalis ATCC 6055, version 2.01. It holds 14 reactions and 16 genes.

1. NAD Kinase, EC 2.7.1.23
   ATP + NAD+ => ADP + H+ + NADP+  (cytosol)
   Genes: WOU_RS15775

2. NAD kinase (dTTP), EC 2.7.1.23
   dTTP + NAD+ => dTDP + H+ + NADP+  (cytosol)
   Genes: WOU_RS15775

3. nicotinamide-nucleotide adenylyltransferase, EC 2.7.7.1, 2.7.7.18
   ATP + H+ + NMN => NAD+ + Diphosphate  (cytosol)
   Genes: WOU_RS16785

4. NMN phosphatase, EC 3.1.3.2
   ADP + H+ + NMN => ATP + N-Ribosylnicotinamide  (cytosol)
   Genes: WOU_RS10505

5. Purine-Nucleoside Phosphorylase, EC 2.4.2.-, 2.4.2.1
   phosphate + N-Ribosylnicotinamide <=> H+ + Nicotinamide + alpha-D-Ribose 1-phosphate  (cytosol)
   Genes: (WOU_RS04865 or WOU_RS04860) or WOU_RS04860 or (WP_002356180.1 or WP_002359338.1)

6. nicotinamidase, EC 3.5.1.19
   H2O + Nicotinamide => Nicotinate + Ammonium  (cytosol)
   Genes: WOU_RS19005

7. NAPRTase, EC 2.4.2.11
   H+ + Nicotinate + 5-Phospho-alpha-D-ribose 1-diphosphate => Nicotinate D-ribonucleotide + Diphosphate  (cytosol)
   Genes: WP_002356538.1 or WOU_RS15580

8. Nicotinate-Nucleotide Adenylyltransferase, EC 2.7.7.1, 2.7.7.18
   ATP + H+ + Nicotinate D-ribonucleotide => Deamino-NAD+ + Diphosphate  (cytosol)
   Genes: 1169311.3.2400_4.peg

9. NAD synthase (nh3), EC 6.3.1.5, 6.3.5.1
   ATP + Deamino-NAD+ + Ammonium => AMP + H+ + NAD+ + Diphosphate  (cytosol)
   Genes: 1169311.3.2157.peg

10. NAD Synthase (Glutamine-Hydrolysing), EC 6.3.5.1
   ATP + Deamino-NAD+ + L-glutamine + H2O => AMP + L-glutamate + H+ + NAD+ + Diphosphate  (cytosol)
   Genes: WP_002357271.1

11. Nicotinate-nucleotide dimethylbenzimidazole phosphoribosyltransferase, EC 2.4.2.21
   5,6-Dimethylbenzimidazole + Nicotinate D-ribonucleotide => N1-(5-Phospho-alpha-D-ribosyl)-5,6-dimethylbenzimidazole + H+ + Nicotinate  (cytosol)

12. nucleotide phosphatase, EC 2.4.2.1
   H+ + Nicotinate + alpha-D-Ribose 1-phosphate <=> Nicotinate D-ribonucleoside + phosphate  (cytosol)
   Genes: (WOU_RS04865 or WOU_RS04860) or (WP_002359338.1 or WP_002356180.1)

13. Nicotinate D-Ribonucleotide Phosphohydrolase, EC 3.1.3.-, 3.1.3.5
   H2O + Nicotinate D-ribonucleotide => Nicotinate D-ribonucleoside + phosphate  (cytosol)
   Genes: WOU_RS04435

14. NADH peroxidase
   Hydrogen peroxide + H+ + NADH => 2 H2O + NAD+  (cytosol)
   Genes: (WP_010707677.1 or WOU_RS13125) or (WOU_RS13125 or WP_010707677.1)

Genes: WOU_RS15775, 1169311.3.2157.peg, WP_002357271.1, WP_002356538.1, WOU_RS15580, WOU_RS16785, WOU_RS10505, WOU_RS19005, 1169311.3.2400_4.peg, WOU_RS04865, WOU_RS04860, WP_002359338.1, WP_002356180.1, WP_010707677.1, WOU_RS13125, WOU_RS04435